# Metabolic pathways - Rhizobium phaseoli (part 3 of 9)
KEGG pathway rpha01100
Organism: Rhizobium phaseoli (Prokaryotes > Bacteria > Alphaproteobacteria > Rhizobium)
Projected from a reference pathway through KEGG orthologs, so not all of it need apply to this organism.

Coenzyme A biosynthesis, pantothenate => CoA (module M00120, complete in this genome)
(5) Dephospho-CoA <=> CoA. ATP + Dephospho-CoA <=> ADP + CoA (R00130, EC 2.7.1.24). Catalysed by dephospho-CoA kinase: coaE (AMC79_CH00004).

Galactonate degradation, De Ley-Doudoroff pathway, galactonate => glycerate-3P (module M00552, complete in this genome)
(1) D-Galactonate <=> 2-Dehydro-3-deoxy-D-galactonate. D-Galactonate <=> 2-Dehydro-3-deoxy-D-galactonate + H2O (R03033, EC 4.2.1.6). Catalysed by galactonate dehydratase: dgoD-1 (AMC79_CH03901), AMC79_PB00100, AMC79_PB00106, dgoD-2 (AMC79_PD00453).
(2) 2-Dehydro-3-deoxy-D-galactonate <=> 2-Dehydro-3-deoxy-6-phospho-D-galactonate. ATP + 2-Dehydro-3-deoxy-D-galactonate <=> ADP + 2-Dehydro-3-deoxy-6-phospho-D-galactonate (R03387, EC 2.7.1.58). Catalysed by 2-dehydro-3-deoxygalactonokinase: dgoK (AMC79_CH00883).
(3) 2-Dehydro-3-deoxy-6-phospho-D-galactonate <=> D-Glyceraldehyde 3-phosphate. 2-Dehydro-3-deoxy-6-phospho-D-galactonate <=> Pyruvate + D-Glyceraldehyde 3-phosphate (R01064, EC 4.1.2.21). Catalysed by 2-dehydro-3-deoxyphosphogalactonate aldolase: dgoA (AMC79_CH00882).
(4) D-Glyceraldehyde 3-phosphate <=> 3-Phospho-D-glyceroyl phosphate. Reaction R01061 (gap), as in step 2 of module M00002.
(5) 3-Phospho-D-glyceroyl phosphate <=> 3-Phospho-D-glycerate. Reaction R01512 (pgk), as in step 3 of module M00002.

Molybdenum cofactor biosynthesis, GTP => molybdenum cofactor (module M00880, complete in this genome)
(1) GTP <=> (8S)-3',8-Cyclo-7,8-dihydroguanosine 5'-triphosphate. GTP + S-Adenosyl-L-methionine + Reduced acceptor <=> (8S)-3',8-Cyclo-7,8-dihydroguanosine 5'-triphosphate + 5'-Deoxyadenosine + L-Methionine + Acceptor (R09394, EC 4.1.99.22). Catalysed by GTP 3',8-cyclase: moaA (AMC79_CH02517).
(2) (8S)-3',8-Cyclo-7,8-dihydroguanosine 5'-triphosphate <=> Precursor Z. (8S)-3',8-Cyclo-7,8-dihydroguanosine 5'-triphosphate + H2O <=> Precursor Z + Diphosphate (R11372, EC 4.6.1.17). Catalysed by cyclic pyranopterin monophosphate synthase: moaC (AMC79_CH02313).
(3) Precursor Z <=> Molybdopterin. Precursor Z + 2 Thiocarboxy-[sulfur-carrier protein] <=> Molybdopterin + 2 Sulfur-carrier protein (R09395, EC 2.8.1.12). Catalysed by molybdopterin synthase catalytic subunit: moaE (AMC79_CH01496).
(4) Molybdopterin <=> Adenylated molybdopterin. ATP + Molybdopterin <=> Diphosphate + Adenylated molybdopterin (R09726, EC 2.7.7.75). Catalysed by molybdopterin adenylyltransferase: moaB (AMC79_CH00900).
(5) Adenylated molybdopterin <=> Molybdoenzyme molybdenum cofactor. Adenylated molybdopterin + Molybdate <=> Molybdoenzyme molybdenum cofactor + AMP + H2O (R09735, EC 2.10.1.1). Catalysed by molybdopterin molybdotransferase: moeA (AMC79_CH02314).

Adenine ribonucleotide biosynthesis, IMP => ADP,ATP (module M00049, complete in this genome)
(1) IMP <=> N6-(1,2-Dicarboxyethyl)-AMP. GTP + IMP + L-Aspartate <=> GDP + Orthophosphate + N6-(1,2-Dicarboxyethyl)-AMP (R01135, EC 6.3.4.4). Catalysed by adenylosuccinate synthase: purA (AMC79_CH03506), AMC79_CH04139.
(2) N6-(1,2-Dicarboxyethyl)-AMP <=> AMP. N6-(1,2-Dicarboxyethyl)-AMP <=> Fumarate + AMP (R01083, EC 4.3.2.2). Catalysed by adenylosuccinate lyase: purB.
(3) AMP <=> ADP. ATP + AMP <=> 2 ADP (R00127, EC 2.7.4.3). Catalysed by adenylate kinase: adk (AMC79_CH01740).
(4) ADP <=> ATP. ATP + NDP <=> ADP + Nucleoside triphosphate (R00331, EC 2.7.4.6). Catalysed by nucleoside-diphosphate kinase: ndk.

C1-unit interconversion, prokaryotes (module M00140, complete in this genome)
(1) Tetrahydrofolate <=> 5,10-Methylenetetrahydrofolate. 5,10-Methylenetetrahydrofolate + Glycine + H2O <=> Tetrahydrofolate + L-Serine (R00945, EC 2.1.2.1). Catalysed by glycine hydroxymethyltransferase: glyA-1 (AMC79_CH01532), glyA-2 (AMC79_CH02139).
(2) 5,10-Methylenetetrahydrofolate <=> 5,10-Methenyltetrahydrofolate. 5,10-Methylenetetrahydrofolate + NADP+ <=> 5,10-Methenyltetrahydrofolate + NADPH (R01220, EC 1.5.1.5). Catalysed by methylenetetrahydrofolate dehydrogenase (NADP+) / methenyltetrahydrofolate cyclohydrolase: folD-1 (AMC79_CH00738), folD-2 (AMC79_CH02140).
(3) 5,10-Methenyltetrahydrofolate <=> 10-Formyltetrahydrofolate. 5,10-Methenyltetrahydrofolate + H2O <=> 10-Formyltetrahydrofolate + H+ (R01655, EC 3.5.4.9). Catalysed by methylenetetrahydrofolate dehydrogenase (NADP+) / methenyltetrahydrofolate cyclohydrolase: folD-1, folD-2.
(4) 10-Formyltetrahydrofolate <=> Tetrahydrofolate. Tetrahydrofolate + Formate + ATP <=> ADP + Orthophosphate + 10-Formyltetrahydrofolate (R00943, EC 6.3.4.3). Catalysed by formate--tetrahydrofolate ligase: fhs (AMC79_CH03238).

Glycine cleavage system (module M00621, complete in this genome)
(1) Glycine + Lipoylprotein <=> [Protein]-S8-aminomethyldihydrolipoyllysine + CO2 (R03425, EC 1.4.4.2). Catalysed by glycine cleavage system P protein (glycine dehydrogenase): gcvP (AMC79_CH02383).
(2) [Protein]-S8-aminomethyldihydrolipoyllysine + Tetrahydrofolate <=> Dihydrolipoylprotein + 5,10-Methylenetetrahydrofolate + Ammonia (R04125, EC 2.1.2.10). Catalysed by glycine cleavage system T protein (aminomethyltransferase): gcvT (AMC79_CH02381).
(3) Dihydrolipoylprotein <=> Lipoylprotein. Dihydrolipoylprotein + NAD+ <=> Lipoylprotein + NADH + H+ (R03815, EC 1.8.1.4). Catalysed by dihydrolipoyl dehydrogenase: lpdA, AMC79_CH04097, lpdV.
(4) From the substrate of step 2: Glycine + Tetrahydrofolate <=> Ammonia + 5,10-Methylenetetrahydrofolate. Glycine + Tetrahydrofolate + NAD+ <=> 5,10-Methylenetetrahydrofolate + Ammonia + CO2 + NADH + H+ (R01221, EC 1.4.1.27). Catalysed by glycine cleavage system P protein (glycine dehydrogenase): gcvP; dihydrolipoyl dehydrogenase: lpdA, AMC79_CH04097, lpdV; glycine cleavage system T protein (aminomethyltransferase): gcvT; glycine cleavage system H protein: gcvH (AMC79_CH02382).

Leucine biosynthesis, 2-oxoisovalerate => 2-oxoisocaproate (module M00432, complete in this genome)
(1) 3-Methyl-2-oxobutanoic acid + Acetyl-CoA <=> alpha-Isopropylmalate. alpha-Isopropylmalate + CoA <=> Acetyl-CoA + 3-Methyl-2-oxobutanoic acid + H2O (R01213, EC 2.3.3.13). Catalysed by 2-isopropylmalate synthase: AMC79_CH01448, leuA (AMC79_CH03225).
(2) alpha-Isopropylmalate => (2R,3S)-3-Isopropylmalate. alpha-Isopropylmalate <=> 2-Isopropylmaleate + H2O (R03968, EC 4.2.1.33). Catalysed by 3-isopropylmalate/(R)-2-methylmalate dehydratase large subunit: leuC (AMC79_CH04182); 3-isopropylmalate/(R)-2-methylmalate dehydratase small subunit: leuD (AMC79_CH04313). Then: (2R,3S)-3-Isopropylmalate <=> 2-Isopropylmaleate + H2O (R04001, EC 4.2.1.33). Catalysed by 3-isopropylmalate/(R)-2-methylmalate dehydratase large subunit: leuC; 3-isopropylmalate/(R)-2-methylmalate dehydratase small subunit: leuD.
(3) (2R,3S)-3-Isopropylmalate <=> 4-Methyl-2-oxopentanoate. (2R,3S)-3-Isopropylmalate + NAD+ <=> (2S)-2-Isopropyl-3-oxosuccinate + NADH + H+ (R04426, EC 1.1.1.85). Catalysed by 3-isopropylmalate dehydrogenase: leuB (AMC79_CH04315). Then: 4-Methyl-2-oxopentanoate + CO2 <=> (2S)-2-Isopropyl-3-oxosuccinate (R01652). Non-enzymatic.

Fatty acid biosynthesis, initiation (module M00082, complete in this genome)
(1) Acetyl-CoA <=> Malonyl-CoA. ATP + Acetyl-CoA + HCO3- <=> ADP + Orthophosphate + Malonyl-CoA (R00742, EC 6.4.1.2). Catalysed by acetyl-CoA carboxylase, biotin carboxylase subunit: accC-1 (AMC79_CH01998), accC-2 (AMC79_PA00299); acetyl-CoA carboxylase carboxyl transferase subunit alpha: accA (AMC79_CH04033); acetyl-CoA carboxylase carboxyl transferase subunit beta: accD (AMC79_CH00023); acetyl-CoA carboxylase biotin carboxyl carrier protein: accB-1 (AMC79_CH01999), accB-2 (AMC79_PA00300); acetyl-CoA/propionyl-CoA/long-chain acyl-CoA carboxylase, biotin carboxylase, biotin carboxyl carrier protein: AMC79_CH03689.
(2) Malonyl-CoA <=> Malonyl-[acyl-carrier protein]. Malonyl-CoA + Acyl-carrier protein <=> CoA + Malonyl-[acyl-carrier protein] (R01626, EC 2.3.1.39). Catalysed by [acyl-carrier-protein] S-malonyltransferase: fabD (AMC79_CH01469).
(3) From the substrate of step 1: Acetyl-CoA <=> Acetyl-[acyl-carrier protein]. Reaction R01624. No gene is listed for this step.
(4) Acetyl-[acyl-carrier protein] + Malonyl-[acyl-carrier protein] <=> Acetoacetyl-[acp]. Reaction R04355 (fabB, AMC79_PD00960, fabF-1, fabF-2, fabF-3, AMC79_CH02605), as in step 1 of module M00083.
* Alternative to steps 3-4: Acetyl-CoA + Malonyl-[acyl-carrier protein] <=> Acetoacetyl-[acp]. Acetyl-CoA + Malonyl-[acyl-carrier protein] <=> Acetoacetyl-[acp] + CoA + CO2 (R10707, EC 2.3.1.180). Catalysed by 3-oxoacyl-[acyl-carrier-protein] synthase III: fabH (AMC79_CH01559).

dTDP-L-Rha biosynthesis, Glc-1P => dTDP-L-Rha (module M00793, complete in this genome)
(1) D-Glucose 1-phosphate <=> dTDP-glucose. dTTP + D-Glucose 1-phosphate <=> Diphosphate + dTDP-glucose (R02328, EC 2.7.7.24). Catalysed by glucose-1-phosphate thymidylyltransferase: rmlA (AMC79_CH01537).
(2) dTDP-glucose <=> dTDP-4-oxo-6-deoxy-D-glucose. dTDP-glucose <=> dTDP-4-oxo-6-deoxy-D-glucose + H2O (R06513, EC 4.2.1.46). Catalysed by dTDP-glucose 4,6-dehydratase: rfbB (AMC79_CH01539).
(3) dTDP-4-oxo-6-deoxy-D-glucose <=> dTDP-4-dehydro-beta-L-rhamnose (R06514, EC 5.1.3.13). Catalysed by dTDP-4-dehydrorhamnose 3,5-epimerase: rfbC (AMC79_CH01540).
(4) dTDP-4-dehydro-beta-L-rhamnose <=> dTDP-L-rhamnose. dTDP-L-rhamnose + NADP+ <=> dTDP-4-dehydro-beta-L-rhamnose + NADPH + H+ (R02777, EC 1.1.1.133). Catalysed by dTDP-4-dehydrorhamnose reductase: rfbD (AMC79_CH01538).

Lipoic acid biosynthesis, plants and bacteria, octanoyl-ACP => dihydrolipoyl-E2/H (module M00881, complete in this genome)
(1) Octanoyl-[acp] <=> [Lipoyl-carrier protein E2]-N6-octanoyl-L-lysine. Octanoyl-[acp] + Lipoyl-carrier protein E2 <=> [Lipoyl-carrier protein E2]-N6-octanoyl-L-lysine + Acyl-carrier protein (R12427, EC 2.3.1.181). Catalysed by lipoyl(octanoyl) transferase: lipB (AMC79_CH02362).
(2) [Lipoyl-carrier protein E2]-N6-octanoyl-L-lysine <=> Enzyme N6-(dihydrolipoyl)lysine. [Lipoyl-carrier protein E2]-N6-octanoyl-L-lysine + [Fe-S] cluster scaffold protein carrying a [4Fe-4S]2+ cluster + 2 S-Adenosyl-L-methionine + 2 Reduced [2Fe-2S] ferredoxin + 8 H+ <=> Enzyme N6-(dihydrolipoyl)lysine + [Fe-S] cluster scaffold protein + 2 Hydrogen sulfide + 4 Fe2+ + 2 L-Methionine + 2 5'-Deoxyadenosine + 2 Oxidized [2Fe-2S] ferredoxin (R12423, EC 2.8.1.8). Catalysed by lipoyl synthase: lipA (AMC79_CH02122).
(3) From the substrate of step 1: Octanoyl-[acp] <=> [Glycine cleavage system H]-N6-octanoyl-L-lysine. Octanoyl-[acp] + Glycine cleavage system H <=> [Glycine cleavage system H]-N6-octanoyl-L-lysine + Acyl-carrier protein (R12428, EC 2.3.1.181). Catalysed by lipoyl(octanoyl) transferase: lipB.
(4) [Glycine cleavage system H]-N6-octanoyl-L-lysine <=> Dihydrolipoylprotein. [Glycine cleavage system H]-N6-octanoyl-L-lysine + [Fe-S] cluster scaffold protein carrying a [4Fe-4S]2+ cluster + 2 S-Adenosyl-L-methionine + 2 Reduced [2Fe-2S] ferredoxin + 8 H+ <=> Dihydrolipoylprotein + [Fe-S] cluster scaffold protein + 2 Hydrogen sulfide + 4 Fe2+ + 2 L-Methionine + 2 5'-Deoxyadenosine + 2 Oxidized [2Fe-2S] ferredoxin (R12424, EC 2.8.1.8). Catalysed by lipoyl synthase: lipA.

Guanine ribonucleotide degradation, GMP => Urate (module M00959, complete in this genome)
(1) GMP <=> Guanosine. GMP + H2O <=> Guanosine + Orthophosphate (R01227, EC 3.1.3.5). Catalysed by 5'/3'-nucleotidase: surE-1, surE-2; 5'-nucleotidase / UDP-sugar diphosphatase: AMC79_CH03732.
(2) Guanosine <=> Guanine. Guanosine + Orthophosphate <=> Guanine + alpha-D-Ribose 1-phosphate (R02147, EC 2.4.2.1). Catalysed by purine-nucleoside phosphorylase: deoD; purine-nucleoside/S-methyl-5'-thioadenosine phosphorylase / adenosine deaminase: AMC79_CH03179.
(3) Guanine <=> Xanthine. Guanine + H2O <=> Xanthine + Ammonia (R01676, EC 3.5.4.3). Catalysed by guanine deaminase: guaD (AMC79_CH03295).
(4) Xanthine <=> Urate. Reaction R02103 (xdhA, xdhB), as in step 7 of module M00958.

Ectoine degradation, ectoine => aspartate (module M00919, complete in this genome)
(1) Ectoine <=> N(alpha)-Acetyl-L-2,4-diaminobutyrate. Ectoine + H2O <=> N(alpha)-Acetyl-L-2,4-diaminobutyrate (R09800, EC 3.5.4.44). Catalysed by ectoine hydrolase: eutD (AMC79_PD00407).
(2) N(alpha)-Acetyl-L-2,4-diaminobutyrate <=> L-2,4-Diaminobutanoate. N(alpha)-Acetyl-L-2,4-diaminobutyrate + H2O <=> L-2,4-Diaminobutanoate + Acetate (R09801, EC 3.5.1.125). Catalysed by N2-acetyl-L-2,4-diaminobutanoate deacetylase: eutE (AMC79_PD00406).
(3) L-2,4-Diaminobutanoate <=> L-Aspartate 4-semialdehyde. L-Glutamate + L-Aspartate 4-semialdehyde <=> 2-Oxoglutarate + L-2,4-Diaminobutanoate (R06977, EC 2.6.1.76). Catalysed by L-2,4-diaminobutyrate transaminase: AMC79_PD00430.
(4) L-Aspartate 4-semialdehyde <=> L-Aspartate. L-Aspartate 4-semialdehyde + NAD+ + H2O <=> L-Aspartate + NADH + H+ (R09805, EC 1.2.1.-). Catalysed by aspartate-semialdehyde dehydrogenase: AMC79_PD00429.

Thiamine salvage pathway, HMP/HET => TMP (module M00899, complete in this genome)
(1) 5-(2-Hydroxyethyl)-4-methylthiazole <=> 4-Methyl-5-(2-phosphooxyethyl)thiazole. ATP + 5-(2-Hydroxyethyl)-4-methylthiazole <=> ADP + 4-Methyl-5-(2-phosphooxyethyl)thiazole (R04448, EC 2.7.1.50). Catalysed by hydroxyethylthiazole kinase: thiM (AMC79_PB00271).
(2) New starting compound: 4-Amino-5-hydroxymethyl-2-methylpyrimidine <=> 4-Amino-2-methyl-5-(phosphooxymethyl)pyrimidine. ATP + 4-Amino-5-hydroxymethyl-2-methylpyrimidine <=> ADP + 4-Amino-2-methyl-5-(phosphooxymethyl)pyrimidine (R03471, EC 2.7.1.49). Catalysed by hydroxymethylpyrimidine/phosphomethylpyrimidine kinase: thiD (AMC79_PB00269).
(3) 4-Amino-2-methyl-5-(phosphooxymethyl)pyrimidine <=> 4-Amino-5-hydroxymethyl-2-methylpyrimidine diphosphate. ATP + 4-Amino-2-methyl-5-(phosphooxymethyl)pyrimidine <=> ADP + 4-Amino-5-hydroxymethyl-2-methylpyrimidine diphosphate (R04509, EC 2.7.4.7). Catalysed by hydroxymethylpyrimidine/phosphomethylpyrimidine kinase: thiD.
(4) 4-Amino-5-hydroxymethyl-2-methylpyrimidine diphosphate + 4-Methyl-5-(2-phosphooxyethyl)thiazole <=> Thiamin monophosphate. 4-Amino-5-hydroxymethyl-2-methylpyrimidine diphosphate + 4-Methyl-5-(2-phosphooxyethyl)thiazole <=> Diphosphate + Thiamin monophosphate (R03223, EC 2.5.1.3). Catalysed by thiamine-phosphate pyrophosphorylase: AMC79_CH03700, thiE-1 (AMC79_PB00270), thiE-2 (AMC79_PD00261).

Serine biosynthesis, glycerate-3P => serine (module M00020, complete in this genome)
(1) 3-Phospho-D-glycerate <=> 3-Phosphonooxypyruvate. 3-Phospho-D-glycerate + NAD+ <=> 3-Phosphonooxypyruvate + NADH + H+ (R01513, EC 1.1.1.95). Catalysed by D-3-phosphoglycerate dehydrogenase / 2-oxoglutarate reductase: serA (AMC79_CH03616).
(2) 3-Phosphonooxypyruvate <=> O-Phospho-L-serine. O-Phospho-L-serine + 2-Oxoglutarate <=> 3-Phosphonooxypyruvate + L-Glutamate (R04173, EC 2.6.1.52). Catalysed by phosphoserine aminotransferase: serC (AMC79_CH03617).
(3) O-Phospho-L-serine <=> L-Serine. O-Phospho-L-serine + H2O <=> L-Serine + Orthophosphate (R00582, EC 3.1.3.3). Catalysed by phosphoserine phosphatase: AMC79_CH02952.

Phenylalanine biosynthesis, chorismate => phenylpyruvate => phenylalanine (module M00024, complete in this genome)
(1) Chorismate <=> Prephenate (R01715, EC 5.4.99.5). Catalysed by chorismate mutase: AMC79_CH04175.
(2) Prephenate <=> Phenylpyruvate. Prephenate <=> Phenylpyruvate + H2O + CO2 (R01373, EC 4.2.1.51). Catalysed by prephenate dehydratase: AMC79_CH00173.
(3) Phenylpyruvate <=> L-Phenylalanine. L-Phenylalanine + 2-Oxoglutarate <=> Phenylpyruvate + L-Glutamate (R00694, EC 2.6.1.1, 2.6.1.57, 2.6.1.9). Catalysed by aspartate aminotransferase: aatA-1, aatA-2; histidinol-phosphate aminotransferase: AMC79_CH01384, hisC-1, hisC-2, hisC-3; aromatic-amino-acid transaminase: AMC79_PD00500.

C10-C20 isoprenoid biosynthesis, bacteria (module M00364, complete in this genome)
(1) Dimethylallyl diphosphate + Isopentenyl diphosphate <=> Geranyl diphosphate. Dimethylallyl diphosphate + Isopentenyl diphosphate <=> Diphosphate + Geranyl diphosphate (R01658, EC 2.5.1.1). Catalysed by farnesyl diphosphate synthase: AMC79_CH04231; geranylgeranyl diphosphate synthase, type II: ctrE (AMC79_PC00274).
(2) Geranyl diphosphate + Isopentenyl diphosphate <=> trans,trans-Farnesyl diphosphate. Geranyl diphosphate + Isopentenyl diphosphate <=> Diphosphate + trans,trans-Farnesyl diphosphate (R02003, EC 2.5.1.10). Catalysed by farnesyl diphosphate synthase: AMC79_CH04231; geranylgeranyl diphosphate synthase, type II: ctrE.
(3) trans,trans-Farnesyl diphosphate + Isopentenyl diphosphate <=> Geranylgeranyl diphosphate. trans,trans-Farnesyl diphosphate + Isopentenyl diphosphate <=> Diphosphate + Geranylgeranyl diphosphate (R02061, EC 2.5.1.29). Catalysed by geranylgeranyl diphosphate synthase, type II: ctrE.

Tyrosine biosynthesis, chorismate => arogenate => tyrosine (module M00040, complete in this genome)
(1) Chorismate <=> Prephenate. Reaction R01715 (AMC79_CH04175), as in step 1 of module M00024.
(2) Prephenate <=> L-Arogenate. Oxaloacetate + L-Arogenate <=> L-Aspartate + Prephenate (R01731, EC 2.6.1.57). Catalysed by aromatic-amino-acid transaminase: AMC79_PD00500.
(3) L-Arogenate <=> L-Tyrosine. L-Arogenate + NAD+ <=> L-Tyrosine + CO2 + NADH + H+ (R00732, EC 1.3.1.43). Catalysed by cyclohexadieny/prephenate dehydrogenase: tyrC (AMC79_CH04014).

Proline biosynthesis, glutamate => proline (module M00015, complete in this genome)
(1) L-Glutamate <=> L-Glutamyl 5-phosphate. ATP + L-Glutamate <=> ADP + L-Glutamyl 5-phosphate (R00239, EC 2.7.2.11). Catalysed by glutamate 5-kinase: proB (AMC79_CH04290).
(2) L-Glutamyl 5-phosphate <=> L-Glutamate 5-semialdehyde. L-Glutamate 5-semialdehyde + Orthophosphate + NADP+ <=> L-Glutamyl 5-phosphate + NADPH + H+ (R03313, EC 1.2.1.41). Catalysed by glutamate-5-semialdehyde dehydrogenase: proA (AMC79_CH04291).
(3) L-Glutamate 5-semialdehyde <=> (S)-1-Pyrroline-5-carboxylate. L-Glutamate 5-semialdehyde <=> (S)-1-Pyrroline-5-carboxylate + H2O (R03314). Non-enzymatic.
(4) (S)-1-Pyrroline-5-carboxylate <=> L-Proline. L-Proline + NADP+ <=> (S)-1-Pyrroline-5-carboxylate + NADPH + H+ (R01251, EC 1.5.1.2). Catalysed by pyrroline-5-carboxylate reductase: proC (AMC79_CH03173), AMC79_PD00646.

Propanoyl-CoA metabolism, propanoyl-CoA => succinyl-CoA (module M00741, complete in this genome)
(1) Propanoyl-CoA <=> (S)-Methylmalonyl-CoA. ATP + Propanoyl-CoA + HCO3- <=> ADP + Orthophosphate + (S)-Methylmalonyl-CoA (R01859, EC 6.4.1.3). Catalysed by propionyl-CoA carboxylase alpha subunit: pccA (AMC79_CH02365); propionyl-CoA carboxylase beta subunit: pccB (AMC79_CH02371); acetyl-CoA/propionyl-CoA/long-chain acyl-CoA carboxylase, biotin carboxylase, biotin carboxyl carrier protein: AMC79_CH03689.
(2) (S)-Methylmalonyl-CoA <=> (R)-Methylmalonyl-CoA. (R)-Methylmalonyl-CoA <=> (S)-Methylmalonyl-CoA (R02765, EC 5.1.99.1). Catalysed by methylmalonyl-CoA/ethylmalonyl-CoA epimerase: AMC79_CH01652.
(3) (R)-Methylmalonyl-CoA <=> Succinyl-CoA (R00833, EC 5.4.99.2). Catalysed by methylmalonyl-CoA mutase: bhbA (AMC79_PD00174).

UDP-Glc biosynthesis, Glc => UDP-Glc (module M00549, complete in this genome)
(1) alpha-D-Glucose <=> alpha-D-Glucose 6-phosphate. ATP + alpha-D-Glucose <=> ADP + alpha-D-Glucose 6-phosphate (R01786, EC 2.7.1.2). Catalysed by glucokinase: glk (AMC79_CH00221).
(2) alpha-D-Glucose 6-phosphate <=> D-Glucose 1-phosphate. D-Glucose 1-phosphate <=> alpha-D-Glucose 6-phosphate (R00959, EC 5.4.2.2). Catalysed by phosphoglucomutase: pgm (AMC79_CH03778).
(3) D-Glucose 1-phosphate <=> UDP-glucose. UTP + D-Glucose 1-phosphate <=> Diphosphate + UDP-glucose (R00289, EC 2.7.7.9). Catalysed by UTP--glucose-1-phosphate uridylyltransferase: exoN (AMC79_CH03738).

Betaine biosynthesis, choline => betaine (module M00555, complete in this genome)
(1) Choline <=> Betaine aldehyde. Choline + Acceptor <=> Betaine aldehyde + Reduced acceptor (R01025, EC 1.1.99.1). Catalysed by choline dehydrogenase: betA (AMC79_CH01178).
(2) Betaine aldehyde <=> Betaine. Betaine aldehyde + NAD+ + H2O <=> Betaine + NADH + 2 H+ (R02565, EC 1.2.1.8). Catalysed by betaine-aldehyde dehydrogenase: betB (AMC79_CH01179). Alternatively: Betaine aldehyde + NADP+ + H2O <=> Betaine + NADPH + 2 H+ (R02566, EC 1.2.1.8). Catalysed by betaine-aldehyde dehydrogenase: betB.

Assimilatory nitrate reduction, nitrate => ammonia (module M00531, complete in this genome)
(1) Nitrate <=> Nitrite. Nitrite + Acceptor + H2O <=> Nitrate + Reduced acceptor (R00798, EC 1.7.99.-). Catalysed by assimilatory nitrate reductase catalytic subunit: nasA (AMC79_CH01915).
(2) Nitrite <=> Ammonia. Ammonia + 3 NAD+ + 2 H2O <=> Nitrite + 3 NADH + 3 H+ (R00787, EC 1.7.1.4). Catalysed by nitrite reductase [NAD(P)H] small subunit: nirD (AMC79_CH01916); nitrite reductase [NAD(P)H] large subunit: nirB (AMC79_CH01917). Alternatively: Ammonia + 3 NADP+ + 2 H2O <=> Nitrite + 3 NADPH + 3 H+ (R00789, EC 1.7.1.4). Catalysed by nitrite reductase [NAD(P)H] small subunit: nirD; nitrite reductase [NAD(P)H] large subunit: nirB.

Phosphatidylcholine (PC) biosynthesis, PE => PC (module M00091, complete in this genome)
(1) Phosphatidylethanolamine <=> Phosphatidyl-N-methylethanolamine. S-Adenosyl-L-methionine + Phosphatidylethanolamine <=> S-Adenosyl-L-homocysteine + Phosphatidyl-N-methylethanolamine (R02056, EC 2.1.1.17). Catalysed by phosphatidylethanolamine/phosphatidyl-N-methylethanolamine N-methyltransferase: AMC79_CH00357, AMC79_CH01250.
(2) Phosphatidyl-N-methylethanolamine <=> Phosphatidyl-N-dimethylethanolamine. S-Adenosyl-L-methionine + Phosphatidyl-N-methylethanolamine <=> S-Adenosyl-L-homocysteine + Phosphatidyl-N-dimethylethanolamine (R03424, EC 2.1.1.71). Catalysed by phosphatidylethanolamine/phosphatidyl-N-methylethanolamine N-methyltransferase: AMC79_CH00357, AMC79_CH01250.
(3) Phosphatidyl-N-dimethylethanolamine <=> Phosphatidylcholine. S-Adenosyl-L-methionine + Phosphatidyl-N-dimethylethanolamine <=> S-Adenosyl-L-homocysteine + Phosphatidylcholine (R01320, EC 2.1.1.71). Catalysed by phosphatidylethanolamine/phosphatidyl-N-methylethanolamine N-methyltransferase: AMC79_CH00357, AMC79_CH01250.

Phosphatidylethanolamine (PE) biosynthesis, PA => PS => PE (module M00093, complete in this genome)
(1) Phosphatidate <=> CDP-diacylglycerol. CTP + Phosphatidate <=> Diphosphate + CDP-diacylglycerol (R01799, EC 2.7.7.41). Catalysed by phosphatidate cytidylyltransferase: cdsA (AMC79_CH02098), AMC79_PD00229.
(2) CDP-diacylglycerol <=> Phosphatidylserine. CDP-diacylglycerol + L-Serine <=> CMP + Phosphatidylserine (R01800, EC 2.7.8.8). Catalysed by CDP-diacylglycerol---serine O-phosphatidyltransferase: pssA (AMC79_CH01438).
(3) Phosphatidylserine <=> Phosphatidylethanolamine. Phosphatidylserine <=> Phosphatidylethanolamine + CO2 (R02055, EC 4.1.1.65). Catalysed by phosphatidylserine decarboxylase: psd (AMC79_CH01439).

Arginine biosynthesis, ornithine => arginine (module M00844, complete in this genome)
(1) Carbamoyl phosphate + L-Ornithine <=> L-Citrulline. Carbamoyl phosphate + L-Ornithine <=> Orthophosphate + L-Citrulline (R01398, EC 2.1.3.3). Catalysed by ornithine carbamoyltransferase: AMC79_CH00130, argF (AMC79_CH00557).
(2) L-Citrulline + L-Aspartate <=> N-(L-Arginino)succinate. ATP + L-Citrulline + L-Aspartate <=> AMP + Diphosphate + N-(L-Arginino)succinate (R01954, EC 6.3.4.5). Catalysed by argininosuccinate synthase: argG-1 (AMC79_CH02725), argG-2 (AMC79_CH04141).
(3) N-(L-Arginino)succinate <=> L-Arginine + Fumarate. N-(L-Arginino)succinate <=> Fumarate + L-Arginine (R01086, EC 4.3.2.1). Catalysed by argininosuccinate lyase: argH (AMC79_CH04000).

UDP-Xyl/L-Ara biosynthesis, UDP-Glc => UDP-Xyl => UDP-L-Ala (module M00997, complete in this genome)
(1) UDP-glucose <=> UDP-glucuronate. UDP-glucose + H2O + 2 NAD+ <=> UDP-glucuronate + 2 NADH + 2 H+ (R00286, EC 1.1.1.22). Catalysed by UDPglucose 6-dehydrogenase: rkpK (AMC79_CH03401).
(2) UDP-glucuronate <=> UDP-D-xylose. UDP-glucuronate <=> UDP-D-xylose + CO2 (R01384, EC 4.1.1.35). Catalysed by UDP-glucuronate decarboxylase: AMC79_CH00073, AMC79_PD00291, AMC79_PD00312.
(3) UDP-D-xylose <=> UDP-L-arabinose. UDP-L-arabinose <=> UDP-D-xylose (R01473, EC 5.1.3.5). Catalysed by UDP-arabinose 4-epimerase: exoB-1 (AMC79_CH00074).

UDP-QuiNAc biosynthesis, UDP-GlcNAc => UDP-QuiNAc (module M01009, complete in this genome)
(1) UDP-N-acetyl-alpha-D-glucosamine <=> UDP-2-acetamido-4-dehydro-2,6-dideoxyglucose. UDP-N-acetyl-alpha-D-glucosamine <=> UDP-2-acetamido-4-dehydro-2,6-dideoxyglucose + H2O (R10266, EC 4.2.1.135). Catalysed by UDP-N-acetylglucosamine 4,6-dehydratase: AMC79_PD00373.
(2) UDP-2-acetamido-4-dehydro-2,6-dideoxyglucose <=> UDP-2-acetamido-2,6-dideoxy-alpha-D-glucose. UDP-2-acetamido-4-dehydro-2,6-dideoxyglucose + NADPH + H+ <=> UDP-2-acetamido-2,6-dideoxy-alpha-D-glucose + NADP+ (R12556, EC 1.1.1.426). Catalysed by UDP-N-acetyl-alpha-D-quinovosamine dehydrogenase: AMC79_CH03007. Alternatively: UDP-2-acetamido-4-dehydro-2,6-dideoxyglucose + NADH + H+ <=> UDP-2-acetamido-2,6-dideoxy-alpha-D-glucose + NAD+ (R12760, EC 1.1.1.426). Catalysed by UDP-N-acetyl-alpha-D-quinovosamine dehydrogenase: AMC79_CH03007.

GDP-D-Rha biosynthesis, GDP-Man => GDP-D-Rha (module M01018, complete in this genome)
(1) GDP-mannose <=> GDP-4-dehydro-6-deoxy-D-mannose. GDP-mannose <=> GDP-4-dehydro-6-deoxy-D-mannose + H2O (R00888, EC 4.2.1.47). Catalysed by GDPmannose 4,6-dehydratase: noeL-1 (AMC79_CH00811), noeL-2 (AMC79_PD00301).
(2) GDP-4-dehydro-6-deoxy-D-mannose <=> GDP-6-deoxy-D-mannose. GDP-6-deoxy-D-mannose + NAD+ <=> GDP-4-dehydro-6-deoxy-D-mannose + NADH + H+ (R03397, EC 1.1.1.281). Catalysed by GDP-4-dehydro-6-deoxy-D-mannose reductase: AMC79_CH00800. Alternatively: GDP-6-deoxy-D-mannose + NADP+ <=> GDP-4-dehydro-6-deoxy-D-mannose + NADPH + H+ (R03399, EC 1.1.1.281). Catalysed by GDP-4-dehydro-6-deoxy-D-mannose reductase: AMC79_CH00800.

Cysteine biosynthesis, serine => cysteine (module M00021, complete in this genome)
(1) L-Serine <=> O-Acetyl-L-serine. L-Serine + Acetyl-CoA <=> O-Acetyl-L-serine + CoA (R00586, EC 2.3.1.30). Catalysed by serine O-acetyltransferase: cysE-1 (AMC79_CH02076), cysE-2 (AMC79_CH03813).
(2) O-Acetyl-L-serine + Hydrogen sulfide <=> L-Cysteine. O-Acetyl-L-serine + Hydrogen sulfide <=> L-Cysteine + Acetate (R00897, EC 2.5.1.47). Catalysed by cysteine synthase: cysK (AMC79_CH00366), cysB (AMC79_CH01906).

Polyamine biosynthesis, arginine => ornithine => putrescine (module M00134, complete in this genome)
(1) L-Arginine <=> L-Ornithine. L-Arginine + H2O <=> L-Ornithine + Urea (R00551, EC 3.5.3.1). Catalysed by arginase: arcB (AMC79_CH04062).
(2) L-Ornithine <=> Putrescine. L-Ornithine <=> Putrescine + CO2 (R00670, EC 4.1.1.17). Catalysed by ornithine decarboxylase: speF (AMC79_CH00124), AMC79_CH03816.

Glutathione biosynthesis, glutamate => glutathione (module M00118, complete in this genome)
(1) L-Glutamate <=> gamma-L-Glutamyl-L-cysteine. ATP + L-Glutamate + L-Cysteine <=> ADP + Orthophosphate + gamma-L-Glutamyl-L-cysteine (R00894, EC 6.3.2.2). Catalysed by glutamate---cysteine ligase: gsh (AMC79_CH00828).
(2) gamma-L-Glutamyl-L-cysteine <=> Glutathione. ATP + gamma-L-Glutamyl-L-cysteine + Glycine <=> ADP + Orthophosphate + Glutathione (R00497, EC 6.3.2.3). Catalysed by glutathione synthase: gshB (AMC79_CH00363).

CAM (Crassulacean acid metabolism), light (module M00169, complete in this genome)
(1) (S)-Malate <=> Pyruvate + CO2. (S)-Malate + NADP+ <=> Pyruvate + CO2 + NADPH + H+ (R00216, EC 1.1.1.40). Catalysed by malate dehydrogenase (oxaloacetate-decarboxylating)(NADP+): tme (AMC79_CH00431), dme (AMC79_CH02484).
(2) Pyruvate <=> Phosphoenolpyruvate. ATP + Pyruvate + Orthophosphate <=> AMP + Phosphoenolpyruvate + Diphosphate (R00206, EC 2.7.9.1). Catalysed by pyruvate, orthophosphate dikinase: ppdK (AMC79_CH01047).

Glycogen degradation, glycogen => glucose-6P (module M00855, complete in this genome)
(1) Starch <=> D-Glucose 1-phosphate. Starch + Orthophosphate <=> Amylose + D-Glucose 1-phosphate (R02111, EC 2.4.1.1). Catalysed by glycogen phosphorylase: glgP (AMC79_CH03774); 4-alpha-glucanotransferase: AMC79_PD00489; glycogen debranching enzyme: glgX-1 (AMC79_CH03779).
(2) D-Glucose 1-phosphate <=> D-Glucose 6-phosphate (R08639, EC 5.4.2.2). Catalysed by phosphoglucomutase: pgm.

Proline degradation, proline => glutamate (module M00970, complete in this genome)
(1) L-Proline <=> (S)-1-Pyrroline-5-carboxylate. L-Proline + Quinone <=> (S)-1-Pyrroline-5-carboxylate + Hydroquinone (R01253, EC 1.5.5.2). Catalysed by RHH-type transcriptional regulator, proline utilization regulon repressor / proline dehydrogenase / delta 1-pyrroline-5-carboxylate dehydrogenase: putA (AMC79_PD00595).
(2) (S)-1-Pyrroline-5-carboxylate <=> L-Glutamate 5-semialdehyde. L-Glutamate 5-semialdehyde <=> (S)-1-Pyrroline-5-carboxylate + H2O (R03314). Non-enzymatic.
(3) L-Glutamate 5-semialdehyde <=> L-Glutamate. L-Glutamate 5-semialdehyde + NADP+ + H2O <=> L-Glutamate + NADPH + H+ (R13148, EC 1.2.1.88). Catalysed by RHH-type transcriptional regulator, proline utilization regulon repressor / proline dehydrogenase / delta 1-pyrroline-5-carboxylate dehydrogenase: putA.

beta-Oxidation (module M00087, partly present)
(1) Palmitoyl-CoA <=> trans-Hexadec-2-enoyl-CoA. Palmitoyl-CoA + FAD <=> trans-Hexadec-2-enoyl-CoA + FADH2 (R01279, EC 1.3.8.7). Catalysed by acyl-CoA dehydrogenase: AMC79_CH04264, AMC79_PA00226.
(2) trans-Hexadec-2-enoyl-CoA <=> (S)-3-Hydroxyhexadecanoyl-CoA. (S)-3-Hydroxyhexadecanoyl-CoA <=> trans-Hexadec-2-enoyl-CoA + H2O (R04738, EC 4.2.1.17). Catalysed by enoyl-CoA hydratase: fadB (AMC79_CH00397); 3-hydroxyacyl-CoA dehydrogenase / enoyl-CoA hydratase / 3-hydroxybutyryl-CoA epimerase: fadJ (AMC79_CH00595).
(3) (S)-3-Hydroxyhexadecanoyl-CoA <=> 3-Oxopalmitoyl-CoA. (S)-3-Hydroxyhexadecanoyl-CoA + NAD+ <=> 3-Oxopalmitoyl-CoA + NADH + H+ (R04737, EC 1.1.1.35). Catalysed by 3-hydroxyacyl-CoA dehydrogenase / enoyl-CoA hydratase / 3-hydroxybutyryl-CoA epimerase: fadJ.
(4) 3-Oxopalmitoyl-CoA <=> Tetradecanoyl-CoA + Acetyl-CoA. Reaction R03991. No gene is listed for this step.
(5) Tetradecanoyl-CoA <=> trans-Tetradec-2-enoyl-CoA. Tetradecanoyl-CoA + FAD <=> trans-Tetradec-2-enoyl-CoA + FADH2 (R03990, EC 1.3.8.7). Catalysed by acyl-CoA dehydrogenase: AMC79_CH04264, AMC79_PA00226.
(6) trans-Tetradec-2-enoyl-CoA <=> (S)-3-Hydroxytetradecanoyl-CoA. (S)-3-Hydroxytetradecanoyl-CoA <=> trans-Tetradec-2-enoyl-CoA + H2O (R04740, EC 4.2.1.17). Catalysed by enoyl-CoA hydratase: fadB; 3-hydroxyacyl-CoA dehydrogenase / enoyl-CoA hydratase / 3-hydroxybutyryl-CoA epimerase: fadJ.
(7) (S)-3-Hydroxytetradecanoyl-CoA <=> 3-Oxotetradecanoyl-CoA. (S)-3-Hydroxytetradecanoyl-CoA + NAD+ <=> 3-Oxotetradecanoyl-CoA + NADH (R04739, EC 1.1.1.35). Catalysed by 3-hydroxyacyl-CoA dehydrogenase / enoyl-CoA hydratase / 3-hydroxybutyryl-CoA epimerase: fadJ.
(8) 3-Oxotetradecanoyl-CoA <=> Lauroyl-CoA + Acetyl-CoA. Reaction R03858. No gene is listed for this step.
(9) Lauroyl-CoA <=> 2-trans-Dodecenoyl-CoA. Lauroyl-CoA + FAD <=> 2-trans-Dodecenoyl-CoA + FADH2 (R03857, EC 1.3.8.7). Catalysed by acyl-CoA dehydrogenase: AMC79_CH04264, AMC79_PA00226.
(10) 2-trans-Dodecenoyl-CoA <=> (S)-3-Hydroxydodecanoyl-CoA. (S)-3-Hydroxydodecanoyl-CoA <=> 2-trans-Dodecenoyl-CoA + H2O (R04170, EC 4.2.1.17). Catalysed by enoyl-CoA hydratase: fadB; 3-hydroxyacyl-CoA dehydrogenase / enoyl-CoA hydratase / 3-hydroxybutyryl-CoA epimerase: fadJ.
(11) (S)-3-Hydroxydodecanoyl-CoA <=> 3-Oxododecanoyl-CoA. (S)-3-Hydroxydodecanoyl-CoA + NAD+ <=> 3-Oxododecanoyl-CoA + NADH + H+ (R04741, EC 1.1.1.35). Catalysed by 3-hydroxyacyl-CoA dehydrogenase / enoyl-CoA hydratase / 3-hydroxybutyryl-CoA epimerase: fadJ.
(12) 3-Oxododecanoyl-CoA <=> Decanoyl-CoA + Acetyl-CoA. Reaction R04742. No gene is listed for this step.
(13) Decanoyl-CoA <=> trans-Dec-2-enoyl-CoA. Decanoyl-CoA + FAD <=> trans-Dec-2-enoyl-CoA + FADH2 (R04754, EC 1.3.8.7). Catalysed by acyl-CoA dehydrogenase: AMC79_CH04264, AMC79_PA00226.
(14) trans-Dec-2-enoyl-CoA <=> (S)-Hydroxydecanoyl-CoA. (S)-Hydroxydecanoyl-CoA <=> trans-Dec-2-enoyl-CoA + H2O (R04744, EC 4.2.1.17). Catalysed by enoyl-CoA hydratase: fadB; 3-hydroxyacyl-CoA dehydrogenase / enoyl-CoA hydratase / 3-hydroxybutyryl-CoA epimerase: fadJ.
(15) (S)-Hydroxydecanoyl-CoA <=> 3-Oxodecanoyl-CoA. Reaction R04743. No gene is listed for this step.
(16) 3-Oxodecanoyl-CoA <=> Octanoyl-CoA + Acetyl-CoA. Reaction R03778. No gene is listed for this step.
(17) Octanoyl-CoA <=> trans-Oct-2-enoyl-CoA. Octanoyl-CoA + FAD <=> trans-Oct-2-enoyl-CoA + FADH2 (R03777, EC 1.3.8.7). Catalysed by acyl-CoA dehydrogenase: AMC79_CH04264, AMC79_PA00226.
(18) trans-Oct-2-enoyl-CoA <=> (S)-3-Hydroxyoctanoyl-CoA. (S)-3-Hydroxyoctanoyl-CoA <=> trans-Oct-2-enoyl-CoA + H2O (R04746, EC 4.2.1.17). Catalysed by enoyl-CoA hydratase: fadB; 3-hydroxyacyl-CoA dehydrogenase / enoyl-CoA hydratase / 3-hydroxybutyryl-CoA epimerase: fadJ.
(19) (S)-3-Hydroxyoctanoyl-CoA <=> 3-Oxooctanoyl-CoA. (S)-3-Hydroxyoctanoyl-CoA + NAD+ <=> 3-Oxooctanoyl-CoA + NADH + H+ (R04745, EC 1.1.1.35). Catalysed by 3-hydroxyacyl-CoA dehydrogenase / enoyl-CoA hydratase / 3-hydroxybutyryl-CoA epimerase: fadJ.
(20) 3-Oxooctanoyl-CoA <=> Hexanoyl-CoA + Acetyl-CoA. Reaction R04747. No gene is listed for this step.
(21) Hexanoyl-CoA <=> trans-Hex-2-enoyl-CoA. Hexanoyl-CoA + FAD <=> trans-Hex-2-enoyl-CoA + FADH2 (R04751, EC 1.3.8.1, 1.3.8.7). Catalysed by butyryl-CoA dehydrogenase: AMC79_PA00094; acyl-CoA dehydrogenase: AMC79_CH04264, AMC79_PA00226.
(22) trans-Hex-2-enoyl-CoA <=> (S)-Hydroxyhexanoyl-CoA. (S)-Hydroxyhexanoyl-CoA <=> trans-Hex-2-enoyl-CoA + H2O (R04749, EC 4.2.1.17). Catalysed by enoyl-CoA hydratase: fadB; 3-hydroxyacyl-CoA dehydrogenase / enoyl-CoA hydratase / 3-hydroxybutyryl-CoA epimerase: fadJ.
